Path2Models BMID000000140533: Histidine metabolism
Organism: Pyrococcus sp. (strain NA2)
1 reaction and 1 gene.
The model assigns no subsystems; reactions are grouped by the KEGG pathway of their KEGG reaction, so a group may be only a fragment of its pathway. Arrows are two-way because the pipeline did not curate directions.

1. 5-Amino-2-oxopentanoate:2-oxoglutarate aminotransferase, EC 2.6.1.9
   3-(imidazol-4-yl)-2-oxopropyl phosphate(2-) + L-glutamate <-> L-histidinol phosphate(1-) + 2-oxoglutarate  (intracellular)
   Genes: PNA2_RS05080 [PNA2_0999]